Glycerophospholipid metabolism in Vibrio fluvialis ATCC 33809 (part 2 of 2)
Subsystem of EMBL GEMs Vibrio fluvialis ATCC 33809, a genome-scale metabolic model of Vibrio fluvialis ATCC 33809. It holds 216 reactions and 27 genes.
The model file names no subsystems; reactions are grouped by the subsystem or pathway that their identifiers have in BiGG, VMH, KEGG or MetaCyc, so a group may be only a fragment of its pathway.

112. Lysophospholipase L2 (2-acylglycerophosphotidate, n-C18:0), EC 3.1.1.5
   2-octadecanoyl-sn-glycerol 3-phosphate + H2O -> Glycerol 3-phosphate + 2 H+ + Octadecanoate (n-C18:0)  (cytosol)
   Genes: AL536_RS43775

113. Lysophospholipase L2 (2-acylglycerophosphotidate, n-C18:1)
   2-octadec-11-enoyl-sn-glycerol 3-phosphate + H2O -> Glycerol 3-phosphate + 2 H+ + Octadecenoate (n-C18:1)  (cytosol)
   Genes: AL536_RS43775

114. Lysophospholipase L2 (2-acylglycerophosphoethanolamine, n-C12:0)
   2-Acyl-sn-glycero-3-phosphoethanolamine (n-C12:0) + H2O -> Dodecanoate (n-C12:0) + Sn-Glycero-3-phosphoethanolamine + H+  (cytosol)
   Genes: AL536_RS43775

115. Glycerophosphodiester phosphodiesterase (Glycerophosphoethanolamine), EC 3.1.4.46
   Sn-Glycero-3-phosphoethanolamine + H2O -> Ethanolamine + Glycerol 3-phosphate + H+  (cytosol)
   Genes: AL536_RS35980 or glpQ

116. Lysophospholipase L2 (2-acylglycerophosphoethanolamine, n-C14:0)
   2-Acyl-sn-glycero-3-phosphoethanolamine (n-C14:0) + H2O -> Sn-Glycero-3-phosphoethanolamine + H+ + Tetradecanoate (n-C14:0)  (cytosol)
   Genes: AL536_RS43775

117. Lysophospholipase L2 (2-acylglycerophosphoethanolamine, n-C14:1)
   2-Acyl-sn-glycero-3-phosphoethanolamine (n-C14:1) + H2O -> Sn-Glycero-3-phosphoethanolamine + H+ + Tetradecenoate (n-C14:1)  (cytosol)
   Genes: AL536_RS43775

118. Lysophospholipase L2 (2-acylglycerophosphoethanolamine, n-C16:0), EC 3.1.1.5
   2-Acyl-sn-glycero-3-phosphoethanolamine (n-C16:0) + H2O -> Sn-Glycero-3-phosphoethanolamine + H+ + Hexadecanoate (n-C16:0)  (cytosol)
   Genes: AL536_RS43775

119. Lysophospholipase L2 (2-acylglycerophosphoethanolamine, n-C16:1)
   2-Acyl-sn-glycero-3-phosphoethanolamine (n-C16:1) + H2O -> Sn-Glycero-3-phosphoethanolamine + H+ + Hexadecenoate (n-C16:1)  (cytosol)
   Genes: AL536_RS43775

120. Lysophospholipase L2 (2-acylglycerophosphoethanolamine, n-C18:0), EC 3.1.1.5
   2-Acyl-sn-glycero-3-phosphoethanolamine (n-C18:0) + H2O -> Sn-Glycero-3-phosphoethanolamine + H+ + Octadecanoate (n-C18:0)  (cytosol)
   Genes: AL536_RS43775

121. Lysophospholipase L2 (2-acylglycerophosphoethanolamine, n-C18:1)
   2-Acyl-sn-glycero-3-phosphoethanolamine (n-C18:1) + H2O -> Sn-Glycero-3-phosphoethanolamine + H+ + Octadecenoate (n-C18:1)  (cytosol)
   Genes: AL536_RS43775

122. Lysophospholipase L2 (2-acylglycerophosphoglycerol, n-C12:0)
   2-Acyl-sn-glycero-3-phosphoglycerol (n-C12:0) + H2O -> Dodecanoate (n-C12:0) + Glycerophosphoglycerol + H+  (cytosol)
   Genes: AL536_RS43775

123. Glycerophosphodiester phosphodiesterase (Glycerophosphoglycerol), EC 3.1.4.46
   Glycerophosphoglycerol + H2O -> Glycerol + Glycerol 3-phosphate + H+  (cytosol)
   Genes: AL536_RS35980 or glpQ

124. Lysophospholipase L2 (2-acylglycerophosphoglycerol, n-C14:0)
   2-Acyl-sn-glycero-3-phosphoglycerol (n-C14:0) + H2O -> Glycerophosphoglycerol + H+ + Tetradecanoate (n-C14:0)  (cytosol)
   Genes: AL536_RS43775

125. Lysophospholipase L2 (2-acylglycerophosphoglycerol, n-C14:1)
   2-Acyl-sn-glycero-3-phosphoglycerol (n-C14:1) + H2O -> Glycerophosphoglycerol + H+ + Tetradecenoate (n-C14:1)  (cytosol)
   Genes: AL536_RS43775

126. Lysophospholipase L2 (2-acylglycerophosphoglycerol, n-C16:0)
   2-Acyl-sn-glycero-3-phosphoglycerol (n-C16:0) + H2O -> Glycerophosphoglycerol + H+ + Hexadecanoate (n-C16:0)  (cytosol)
   Genes: AL536_RS43775

127. Lysophospholipase L2 (2-acylglycerophosphoglycerol, n-C16:1)
   2-Acyl-sn-glycero-3-phosphoglycerol (n-C16:1) + H2O -> Glycerophosphoglycerol + H+ + Hexadecenoate (n-C16:1)  (cytosol)
   Genes: AL536_RS43775

128. Lysophospholipase L2 (2-acylglycerophosphoglycerol, n-C18:0)
   2-Acyl-sn-glycero-3-phosphoglycerol (n-C18:0) + H2O -> Glycerophosphoglycerol + H+ + Octadecanoate (n-C18:0)  (cytosol)
   Genes: AL536_RS43775

129. Lysophospholipase L2 (2-acylglycerophosphoglycerol, n-C18:1)
   2-Acyl-sn-glycero-3-phosphoglycerol (n-C18:1) + H2O -> Glycerophosphoglycerol + H+ + Octadecenoate (n-C18:1)  (cytosol)
   Genes: AL536_RS43775

130. Phosphatidylglycerol phosphate phosphatase (periplasm, n-C14:0), EC 3.1.3.27
   H2O + Phosphatidylglycerophosphate (didodecanoyl, n-C12:0) -> Phosphatidylglycerol (didodecanoyl, n-C12:0) + Phosphate  (periplasm)
   Genes: pgpA or AL536_RS30090

131. Cardiolipin synthase (periplasmic, n-C12:0)
   2 Phosphatidylglycerol (didodecanoyl, n-C12:0) <-> Cardiolipin (tetradodecanoyl, n-C12:0) + Glycerol  (periplasm)
   Genes: cls

132. Cardiolipin hydrolase (periplasm, n-C12:0)
   Cardiolipin (tetradodecanoyl, n-C12:0) + H2O -> H+ + 1,2-didodecanoyl-sn-glycerol 3-phosphate + Phosphatidylglycerol (didodecanoyl, n-C12:0)  (periplasm)

133. Phospholipase A1 (phosphatidate, n-C12:0) (periplasm), EC 3.1.1.32
   H2O + 1,2-didodecanoyl-sn-glycerol 3-phosphate -> 2-dodecanoyl-sn-glycerol 3-phosphate + Dodecanoate (n-C12:0)  (periplasm)
   Genes: AL536_RS24470

134. Phospholipase A2 (phosphatidate, n-C12:0) (periplasm), EC 3.1.1.4
   H2O + 1,2-didodecanoyl-sn-glycerol 3-phosphate -> 1-dodecanoyl-sn-glycerol 3-phosphate + Dodecanoate (n-C12:0) + H+  (periplasm)
   Genes: AL536_RS24470

135. Lysophospholipase L1 (2-acylglycerophosphotidate, n-C12:0) (periplasm), EC 3.1.1.5
   1-dodecanoyl-sn-glycerol 3-phosphate + H2O -> Dodecanoate (n-C12:0) + Glycerol 3-phosphate + H+  (periplasm)
   Genes: tesA

136. Phospholipase A1 (phosphatidylglycerol, n-C12:0) (periplasm)
   H2O + Phosphatidylglycerol (didodecanoyl, n-C12:0) -> 2-Acyl-sn-glycero-3-phosphoglycerol (n-C12:0) + Dodecanoate (n-C12:0) + H+  (periplasm)
   Genes: AL536_RS24470

137. Phospholipase A2 (phosphatidylglycerol, n-C12:0) (periplasm)
   H2O + Phosphatidylglycerol (didodecanoyl, n-C12:0) -> 1-Acyl-sn-glycero-3-phosphoglycerol (n-C12:0) + Dodecanoate (n-C12:0) + H+  (periplasm)
   Genes: AL536_RS24470

138. Lysophospholipase L1 (2-acylglycerophosphoglycerol, n-C12:0) (periplasm)
   1-Acyl-sn-glycero-3-phosphoglycerol (n-C12:0) + H2O -> Dodecanoate (n-C12:0) + Glycerophosphoglycerol + H+  (periplasm)
   Genes: tesA

139. Glycerophosphodiester phosphodiesterase (Glycerophosphoglycerol), EC 3.1.4.46
   Glycerophosphoglycerol + H2O -> Glycerol + Glycerol 3-phosphate + H+  (periplasm)
   Genes: glpQ

140. Cardiolipin synthase (periplasmic, n-C14:0)
   2 Phosphatidylglycerol (ditetradecanoyl, n-C14:0) <-> Cardiolipin (tetratetradecanoyl, n-C14:0) + Glycerol  (periplasm)
   Genes: cls

141. Cardiolipin hydrolase (periplasm, n-C14:0)
   Cardiolipin (tetratetradecanoyl, n-C14:0) + H2O -> H+ + 1,2-ditetradecanoyl-sn-glycerol 3-phosphate + Phosphatidylglycerol (ditetradecanoyl, n-C14:0)  (periplasm)

142. Phospholipase A1 (phosphatidate, n-C14:0) (periplasm), EC 3.1.1.32
   H2O + 1,2-ditetradecanoyl-sn-glycerol 3-phosphate -> 2-tetradecanoyl-sn-glycerol 3-phosphate + Tetradecanoate (n-C14:0)  (periplasm)
   Genes: AL536_RS24470

143. Phospholipase A2 (phosphatidate, n-C14:0) (periplasm), EC 3.1.1.4
   H2O + 1,2-ditetradecanoyl-sn-glycerol 3-phosphate -> 1-tetradecanoyl-sn-glycerol 3-phosphate + H+ + Tetradecanoate (n-C14:0)  (periplasm)
   Genes: AL536_RS24470

144. Lysophospholipase L1 (2-acylglycerophosphotidate, n-C14:0) (periplasm), EC 3.1.1.5
   1-tetradecanoyl-sn-glycerol 3-phosphate + H2O -> Glycerol 3-phosphate + H+ + Tetradecanoate (n-C14:0)  (periplasm)
   Genes: tesA

145. Phospholipase A1 (phosphatidylglycerol, n-C14:0) (periplasm)
   H2O + Phosphatidylglycerol (ditetradecanoyl, n-C14:0) -> 2-Acyl-sn-glycero-3-phosphoglycerol (n-C14:0) + H+ + Tetradecanoate (n-C14:0)  (periplasm)
   Genes: AL536_RS24470

146. Phospholipase A2 (phosphatidylglycerol, n-C14:0) (periplasm)
   H2O + Phosphatidylglycerol (ditetradecanoyl, n-C14:0) -> 1-Acyl-sn-glycero-3-phosphoglycerol (n-C14:0) + H+ + Tetradecanoate (n-C14:0)  (periplasm)
   Genes: AL536_RS24470

147. Lysophospholipase L1 (2-acylglycerophosphoglycerol, n-C14:0) (periplasm)
   1-Acyl-sn-glycero-3-phosphoglycerol (n-C14:0) + H2O -> Glycerophosphoglycerol + H+ + Tetradecanoate (n-C14:0)  (periplasm)
   Genes: tesA

148. Cardiolipin synthase (periplasmic, n-C14:1)
   2 Phosphatidylglycerol (ditetradec-7-enoyl, n-C14:1) <-> Cardiolipin (tetratetradec-7-enoyl, n-C14:1) + Glycerol  (periplasm)
   Genes: cls

149. Cardiolipin hydrolase (periplasm, n-C14:1)
   Cardiolipin (tetratetradec-7-enoyl, n-C14:1) + H2O -> H+ + 1,2-ditetradec-7-enoyl-sn-glycerol 3-phosphate + Phosphatidylglycerol (ditetradec-7-enoyl, n-C14:1)  (periplasm)

150. Phospholipase A1 (phosphatidate, n-C14:1) (periplasm), EC 3.1.1.32
   H2O + 1,2-ditetradec-7-enoyl-sn-glycerol 3-phosphate -> 2-tetradec-7-enoyl-sn-glycerol 3-phosphate + Tetradecenoate (n-C14:1)  (periplasm)
   Genes: AL536_RS24470

151. Phospholipase A2 (phosphatidate, n-C14:1) (periplasm), EC 3.1.1.4
   H2O + 1,2-ditetradec-7-enoyl-sn-glycerol 3-phosphate -> 1-tetradec-7-enoyl-sn-glycerol 3-phosphate + H+ + Tetradecenoate (n-C14:1)  (periplasm)
   Genes: AL536_RS24470

152. Lysophospholipase L1 (2-acylglycerophosphotidate, n-C14:1) (periplasm), EC 3.1.1.5
   1-tetradec-7-enoyl-sn-glycerol 3-phosphate + H2O -> Glycerol 3-phosphate + H+ + Tetradecenoate (n-C14:1)  (periplasm)
   Genes: tesA

153. Phospholipase A1 (phosphatidylglycerol, n-C14:1) (periplasm)
   H2O + Phosphatidylglycerol (ditetradec-7-enoyl, n-C14:1) -> 2-Acyl-sn-glycero-3-phosphoglycerol (n-C14:1) + H+ + Tetradecenoate (n-C14:1)  (periplasm)
   Genes: AL536_RS24470

154. Phospholipase A2 (phosphatidylglycerol, n-C14:1) (periplasm)
   H2O + Phosphatidylglycerol (ditetradec-7-enoyl, n-C14:1) -> 1-Acyl-sn-glycero-3-phosphoglycerol (n-C14:1) + H+ + Tetradecenoate (n-C14:1)  (periplasm)
   Genes: AL536_RS24470

155. Lysophospholipase L1 (2-acylglycerophosphoglycerol, n-C14:1) (periplasm)
   1-Acyl-sn-glycero-3-phosphoglycerol (n-C14:1) + H2O -> Glycerophosphoglycerol + H+ + Tetradecenoate (n-C14:1)  (periplasm)
   Genes: tesA

156. Cardiolipin synthase (periplasmic, n-C16:0)
   2 Phosphatidylglycerol (dihexadecanoyl, n-C16:0) <-> Cardiolipin (tetrahexadecanoyl, n-C16:0) + Glycerol  (periplasm)
   Genes: cls

157. Cardiolipin hydrolase (periplasm, n-C16:0)
   Cardiolipin (tetrahexadecanoyl, n-C16:0) + H2O -> H+ + 1,2-dihexadecanoyl-sn-glycerol 3-phosphate + Phosphatidylglycerol (dihexadecanoyl, n-C16:0)  (periplasm)

158. Phospholipase A1 (phosphatidate, n-C16:0) (periplasm), EC 3.1.1.32
   H2O + 1,2-dihexadecanoyl-sn-glycerol 3-phosphate -> 2-hexadecanoyl-sn-glycerol 3-phosphate + Hexadecanoate (n-C16:0)  (periplasm)
   Genes: AL536_RS24470

159. Phospholipase A2 (phosphatidate, n-C16:0) (periplasm), EC 3.1.1.4
   H2O + 1,2-dihexadecanoyl-sn-glycerol 3-phosphate -> 1-hexadecanoyl-sn-glycerol 3-phosphate + H+ + Hexadecanoate (n-C16:0)  (periplasm)
   Genes: AL536_RS24470

160. Lysophospholipase L1 (2-acylglycerophosphotidate, n-C16:0) (periplasm), EC 3.1.1.5
   1-hexadecanoyl-sn-glycerol 3-phosphate + H2O -> Glycerol 3-phosphate + H+ + Hexadecanoate (n-C16:0)  (periplasm)
   Genes: tesA

161. Phospholipase A1 (phosphatidylglycerol, n-C16:0) (periplasm)
   H2O + Phosphatidylglycerol (dihexadecanoyl, n-C16:0) -> 2-Acyl-sn-glycero-3-phosphoglycerol (n-C16:0) + H+ + Hexadecanoate (n-C16:0)  (periplasm)
   Genes: AL536_RS24470

162. Phospholipase A2 (phosphatidylglycerol, n-C16:0) (periplasm)
   H2O + Phosphatidylglycerol (dihexadecanoyl, n-C16:0) -> 1-Acyl-sn-glycero-3-phosphoglycerol (n-C16:0) + H+ + Hexadecanoate (n-C16:0)  (periplasm)
   Genes: AL536_RS24470

163. Lysophospholipase L1 (2-acylglycerophosphoglycerol, n-C16:0) (periplasm)
   1-Acyl-sn-glycero-3-phosphoglycerol (n-C16:0) + H2O -> Glycerophosphoglycerol + H+ + Hexadecanoate (n-C16:0)  (periplasm)
   Genes: tesA

164. Cardiolipin synthase (periplasmic, n-C16:1)
   2 Phosphatidylglycerol (dihexadec-9-enoyl, n-C16:1) <-> Cardiolipin (tetrahexadec-9-enoyl, n-C16:1) + Glycerol  (periplasm)
   Genes: cls

165. Cardiolipin hydrolase (periplasm, n-C16:1)
   Cardiolipin (tetrahexadec-9-enoyl, n-C16:1) + H2O -> H+ + 1,2-dihexadec-9-enoyl-sn-glycerol 3-phosphate + Phosphatidylglycerol (dihexadec-9-enoyl, n-C16:1)  (periplasm)

166. Phosphatidate phosphatase (periplasmic, n-C16:1)
   H2O + 1,2-dihexadec-9-enoyl-sn-glycerol 3-phosphate -> 1,2-Diacyl-sn-glycerol (dihexadec-9-enoyl, n-C16:1) + Phosphate  (periplasm)
   Genes: AL536_RS30090

167. Phospholipase A1 (phosphatidate, n-C16:1) (periplasm)
   H2O + 1,2-dihexadec-9-enoyl-sn-glycerol 3-phosphate -> 2-hexadec-9-enoyl-sn-glycerol 3-phosphate + Hexadecenoate (n-C16:1)  (periplasm)
   Genes: AL536_RS24470

168. Phospholipase A2 (phosphatidate, n-C16:1) (periplasm)
   H2O + 1,2-dihexadec-9-enoyl-sn-glycerol 3-phosphate -> 1-hexadec-9-enoyl-sn-glycerol 3-phosphate + H+ + Hexadecenoate (n-C16:1)  (periplasm)
   Genes: AL536_RS24470

169. Lysophospholipase L1 (2-acylglycerophosphotidate, n-C16:1) (periplasm)
   1-hexadec-9-enoyl-sn-glycerol 3-phosphate + H2O -> Glycerol 3-phosphate + H+ + Hexadecenoate (n-C16:1)  (periplasm)
   Genes: tesA

170. Phospholipase A1 (phosphatidylglycerol, n-C16:1) (periplasm)
   H2O + Phosphatidylglycerol (dihexadec-9-enoyl, n-C16:1) -> 2-Acyl-sn-glycero-3-phosphoglycerol (n-C16:1) + H+ + Hexadecenoate (n-C16:1)  (periplasm)
   Genes: AL536_RS24470

171. Phospholipase A2 (phosphatidylglycerol, n-C16:1) (periplasm)
   H2O + Phosphatidylglycerol (dihexadec-9-enoyl, n-C16:1) -> 1-Acyl-sn-glycero-3-phosphoglycerol (n-C16:1) + H+ + Hexadecenoate (n-C16:1)  (periplasm)
   Genes: AL536_RS24470

172. Lysophospholipase L1 (2-acylglycerophosphoglycerol, n-C16:1) (periplasm)
   1-Acyl-sn-glycero-3-phosphoglycerol (n-C16:1) + H2O -> Glycerophosphoglycerol + H+ + Hexadecenoate (n-C16:1)  (periplasm)
   Genes: tesA

173. Cardiolipin synthase (periplasmic, n-C18:0)
   2 Phosphatidylglycerol (dioctadecanoyl, n-C18:0) <-> Cardiolipin (tetraoctadecanoyl, n-C18:0) + Glycerol  (periplasm)
   Genes: cls

174. Cardiolipin hydrolase (periplasm, n-C18:0)
   Cardiolipin (tetraoctadecanoyl, n-C18:0) + H2O -> H+ + 1,2-dioctadecanoyl-sn-glycerol 3-phosphate + Phosphatidylglycerol (dioctadecanoyl, n-C18:0)  (periplasm)

175. Phospholipase A1 (phosphatidate, n-C18:0) (periplasm), EC 3.1.1.32
   H2O + 1,2-dioctadecanoyl-sn-glycerol 3-phosphate -> 2-octadecanoyl-sn-glycerol 3-phosphate + Octadecanoate (n-C18:0)  (periplasm)
   Genes: AL536_RS24470

176. Phospholipase A2 (phosphatidate, n-C18:0) (periplasm), EC 3.1.1.4
   H2O + 1,2-dioctadecanoyl-sn-glycerol 3-phosphate -> 1-octadecanoyl-sn-glycerol 3-phosphate + H+ + Octadecanoate (n-C18:0)  (periplasm)
   Genes: AL536_RS24470

177. Lysophospholipase L1 (2-acylglycerophosphotidate, n-C18:0) (periplasm), EC 3.1.1.5
   1-octadecanoyl-sn-glycerol 3-phosphate + H2O -> Glycerol 3-phosphate + H+ + Octadecanoate (n-C18:0)  (periplasm)
   Genes: tesA

178. Phospholipase A1 (phosphatidylglycerol, n-C18:0) (periplasm)
   H2O + Phosphatidylglycerol (dioctadecanoyl, n-C18:0) -> 2-Acyl-sn-glycero-3-phosphoglycerol (n-C18:0) + H+ + Octadecanoate (n-C18:0)  (periplasm)
   Genes: AL536_RS24470

179. Phospholipase A2 (phosphatidylglycerol, n-C18:0) (periplasm)
   H2O + Phosphatidylglycerol (dioctadecanoyl, n-C18:0) -> 1-Acyl-sn-glycero-3-phosphoglycerol (n-C18:0) + H+ + Octadecanoate (n-C18:0)  (periplasm)
   Genes: AL536_RS24470

180. Lysophospholipase L1 (2-acylglycerophosphoglycerol, n-C18:0) (periplasm)
   1-Acyl-sn-glycero-3-phosphoglycerol (n-C18:0) + H2O -> Glycerophosphoglycerol + H+ + Octadecanoate (n-C18:0)  (periplasm)
   Genes: tesA

181. Cardiolipin synthase (periplasmic, n-C18:1)
   2 Phosphatidylglycerol (dioctadec-11-enoyl, n-C18:1) <-> Cardiolipin (tetraoctadec-11-enoyl, n-C18:1) + Glycerol  (periplasm)
   Genes: cls

182. Cardiolipin hydrolase (periplasm, n-C18:1)
   Cardiolipin (tetraoctadec-11-enoyl, n-C18:1) + H2O -> H+ + 1,2-dioctadec-11-enoyl-sn-glycerol 3-phosphate + Phosphatidylglycerol (dioctadec-11-enoyl, n-C18:1)  (periplasm)

183. Phospholipase A1 (phosphatidate, n-C18:1) (periplasm)
   H2O + 1,2-dioctadec-11-enoyl-sn-glycerol 3-phosphate -> 2-octadec-11-enoyl-sn-glycerol 3-phosphate + Octadecenoate (n-C18:1)  (periplasm)
   Genes: AL536_RS24470

184. Phospholipase A2 (phosphatidate, n-C18:1) (periplasm)
   H2O + 1,2-dioctadec-11-enoyl-sn-glycerol 3-phosphate -> 1-octadec-11-enoyl-sn-glycerol 3-phosphate + H+ + Octadecenoate (n-C18:1)  (periplasm)
   Genes: AL536_RS24470

185. Lysophospholipase L1 (2-acylglycerophosphotidate, n-C18:1) (periplasm)
   1-octadec-11-enoyl-sn-glycerol 3-phosphate + H2O -> Glycerol 3-phosphate + H+ + Octadecenoate (n-C18:1)  (periplasm)
   Genes: tesA

186. Phospholipase A1 (phosphatidylglycerol, n-C18:1) (periplasm)
   H2O + Phosphatidylglycerol (dioctadec-11-enoyl, n-C18:1) -> 2-Acyl-sn-glycero-3-phosphoglycerol (n-C18:1) + H+ + Octadecenoate (n-C18:1)  (periplasm)
   Genes: AL536_RS24470

187. Phospholipase A2 (phosphatidylglycerol, n-C18:1) (periplasm)
   H2O + Phosphatidylglycerol (dioctadec-11-enoyl, n-C18:1) -> 1-Acyl-sn-glycero-3-phosphoglycerol (n-C18:1) + H+ + Octadecenoate (n-C18:1)  (periplasm)
   Genes: AL536_RS24470

188. Lysophospholipase L1 (2-acylglycerophosphoglycerol, n-C18:1) (periplasm)
   1-Acyl-sn-glycero-3-phosphoglycerol (n-C18:1) + H2O -> Glycerophosphoglycerol + H+ + Octadecenoate (n-C18:1)  (periplasm)
   Genes: tesA

189. Phosphatidylglycerol phosphate phosphatase (periplasm, n-C14:0)
   H2O + Phosphatidylglycerophosphate (ditetradecanoyl, n-C14:0) -> Phosphatidylglycerol (ditetradecanoyl, n-C14:0) + Phosphate  (periplasm)
   Genes: pgpA or AL536_RS30090

190. Phosphatidylglycerol phosphate phosphatase (periplasm, n-C14:1)
   H2O + Phosphatidylglycerophosphate (ditetradec-7-enoyl, n-C14:1) -> Phosphatidylglycerol (ditetradec-7-enoyl, n-C14:1) + Phosphate  (periplasm)
   Genes: pgpA or AL536_RS30090

191. Phosphatidylglycerol phosphate phosphatase (periplasm, n-C16:0), EC 3.1.3.27
   H2O + Phosphatidylglycerophosphate (dihexadecanoyl, n-C16:0) -> Phosphatidylglycerol (dihexadecanoyl, n-C16:0) + Phosphate  (periplasm)
   Genes: pgpA or AL536_RS30090

192. Phosphatidylglycerol phosphate phosphatase (periplasm, n-C16:1), EC 3.1.3.27
   H2O + Phosphatidylglycerophosphate (dihexadec-9-enoyl, n-C16:1) -> Phosphatidylglycerol (dihexadec-9-enoyl, n-C16:1) + Phosphate  (periplasm)
   Genes: pgpA or AL536_RS30090

193. Phosphatidylglycerol phosphate phosphatase (periplasm, n-C18:0), EC 3.1.3.27
   H2O + Phosphatidylglycerophosphate (dioctadecanoyl, n-C18:0) -> Phosphatidylglycerol (dioctadecanoyl, n-C18:0) + Phosphate  (periplasm)
   Genes: pgpA or AL536_RS30090

194. Phosphatidylglycerol phosphate phosphatase (periplasm, n-C18:1), EC 3.1.3.27
   H2O + Phosphatidylglycerophosphate (dioctadec-11-enoyl, n-C18:1) -> Phosphatidylglycerol (dioctadec-11-enoyl, n-C18:1) + Phosphate  (periplasm)
   Genes: pgpA or AL536_RS30090

195. Phospholipase A1 (phosphatidylethanolamine, n-C12:0) (periplasm)
   H2O + Phosphatidylethanolamine (didodecanoyl, n-C12:0) -> 2-Acyl-sn-glycero-3-phosphoethanolamine (n-C12:0) + Dodecanoate (n-C12:0) + H+  (periplasm)
   Genes: AL536_RS24470

196. Phospholipase A1 (phosphatidylethanolamine, n-C14:0) (periplasm)
   H2O + Phosphatidylethanolamine (ditetradecanoyl, n-C14:0) -> 2-Acyl-sn-glycero-3-phosphoethanolamine (n-C14:0) + H+ + Tetradecanoate (n-C14:0)  (periplasm)
   Genes: AL536_RS24470

197. Phospholipase A1 (phosphatidylethanolamine, n-C14:1) (periplasm)
   H2O + Phosphatidylethanolamine (ditetradec-7-enoyl, n-C14:1) -> 2-Acyl-sn-glycero-3-phosphoethanolamine (n-C14:1) + H+ + Tetradecenoate (n-C14:1)  (periplasm)
   Genes: AL536_RS24470

198. Phospholipase A1 (phosphatidylethanolamine, n-C16:0) (periplasm), EC 3.1.1.32
   H2O + Phosphatidylethanolamine (dihexadecanoyl, n-C16:0) -> 2-Acyl-sn-glycero-3-phosphoethanolamine (n-C16:0) + H+ + Hexadecanoate (n-C16:0)  (periplasm)
   Genes: AL536_RS24470

199. Phospholipase A1 (phosphatidylethanolamine, n-C16:1) (periplasm)
   H2O + Phosphatidylethanolamine (dihexadec-9enoyl, n-C16:1) -> 2-Acyl-sn-glycero-3-phosphoethanolamine (n-C16:1) + H+ + Hexadecenoate (n-C16:1)  (periplasm)
   Genes: AL536_RS24470

200. Phospholipase A1 (phosphatidylethanolamine, n-C18:0) (periplasm), EC 3.1.1.32
   H2O + Phosphatidylethanolamine (dioctadecanoyl, n-C18:0) -> 2-Acyl-sn-glycero-3-phosphoethanolamine (n-C18:0) + H+ + Octadecanoate (n-C18:0)  (periplasm)
   Genes: AL536_RS24470

201. Phospholipase A1 (phosphatidylethanolamine, n-C18:1) (periplasm)
   H2O + Phosphatidylethanolamine (dioctadec-11-enoyl, n-C18:1) -> 2-Acyl-sn-glycero-3-phosphoethanolamine (n-C18:1) + H+ + Octadecenoate (n-C18:1)  (periplasm)
   Genes: AL536_RS24470

202. Phospholipase A2 (phosphatidylethanolamine, n-C12:0) (periplasm)
   H2O + Phosphatidylethanolamine (didodecanoyl, n-C12:0) -> 1-Acyl-sn-glycero-3-phosphoethanolamine (n-C12:0) + Dodecanoate (n-C12:0) + H+  (periplasm)
   Genes: AL536_RS24470

203. Lysophospholipase L1 (2-acylglycerophosphoethanolamine, n-C12:0) (periplasm)
   1-Acyl-sn-glycero-3-phosphoethanolamine (n-C12:0) + H2O -> Dodecanoate (n-C12:0) + Sn-Glycero-3-phosphoethanolamine + H+  (periplasm)
   Genes: tesA

204. Glycerophosphodiester phosphodiesterase (Glycerophosphoethanolamine), EC 3.1.4.46
   Sn-Glycero-3-phosphoethanolamine + H2O -> Ethanolamine + Glycerol 3-phosphate + H+  (periplasm)
   Genes: glpQ

205. Phospholipase A2 (phosphatidylethanolamine, n-C14:0) (periplasm)
   H2O + Phosphatidylethanolamine (ditetradecanoyl, n-C14:0) -> 1-Acyl-sn-glycero-3-phosphoethanolamine (n-C14:0) + H+ + Tetradecanoate (n-C14:0)  (periplasm)
   Genes: AL536_RS24470

206. Lysophospholipase L1 (2-acylglycerophosphoethanolamine, n-C14:0) (periplasm)
   1-Acyl-sn-glycero-3-phosphoethanolamine (n-C14:0) + H2O -> Sn-Glycero-3-phosphoethanolamine + H+ + Tetradecanoate (n-C14:0)  (periplasm)
   Genes: tesA

207. Phospholipase A2 (phosphatidylethanolamine, n-C14:1) (periplasm)
   H2O + Phosphatidylethanolamine (ditetradec-7-enoyl, n-C14:1) -> 1-Acyl-sn-glycero-3-phosphoethanolamine (n-C14:1) + H+ + Tetradecenoate (n-C14:1)  (periplasm)
   Genes: AL536_RS24470

208. Lysophospholipase L1 (2-acylglycerophosphoethanolamine, n-C14:1) (periplasm)
   1-Acyl-sn-glycero-3-phosphoethanolamine (n-C14:1) + H2O -> Sn-Glycero-3-phosphoethanolamine + H+ + Tetradecenoate (n-C14:1)  (periplasm)
   Genes: tesA

209. Phospholipase A2 (phosphatidylethanolamine, n-C16:0) (periplasm)
   H2O + Phosphatidylethanolamine (dihexadecanoyl, n-C16:0) -> 1-Acyl-sn-glycero-3-phosphoethanolamine (n-C16:0) + H+ + Hexadecanoate (n-C16:0)  (periplasm)
   Genes: AL536_RS24470

210. Lysophospholipase L1 (2-acylglycerophosphoethanolamine, n-C16:0) (periplasm)
   1-Acyl-sn-glycero-3-phosphoethanolamine (n-C16:0) + H2O -> Sn-Glycero-3-phosphoethanolamine + H+ + Hexadecanoate (n-C16:0)  (periplasm)
   Genes: tesA

211. Phospholipase A2 (phosphatidylethanolamine, n-C16:1) (periplasm)
   H2O + Phosphatidylethanolamine (dihexadec-9enoyl, n-C16:1) -> 1-Acyl-sn-glycero-3-phosphoethanolamine (n-C16:1) + H+ + Hexadecenoate (n-C16:1)  (periplasm)
   Genes: AL536_RS24470

212. Lysophospholipase L1 (2-acylglycerophosphoethanolamine, n-C16:1) (periplasm)
   1-Acyl-sn-glycero-3-phosphoethanolamine (n-C16:1) + H2O -> Sn-Glycero-3-phosphoethanolamine + H+ + Hexadecenoate (n-C16:1)  (periplasm)
   Genes: tesA

213. Phospholipase A2 (phosphatidylethanolamine, n-C18:0) (periplasm)
   H2O + Phosphatidylethanolamine (dioctadecanoyl, n-C18:0) -> 1-Acyl-sn-glycero-3-phosphoethanolamine (n-C18:0) + H+ + Octadecanoate (n-C18:0)  (periplasm)
   Genes: AL536_RS24470

214. Lysophospholipase L1 (2-acylglycerophosphoethanolamine, n-C18:0) (periplasm)
   1-Acyl-sn-glycero-3-phosphoethanolamine (n-C18:0) + H2O -> Sn-Glycero-3-phosphoethanolamine + H+ + Octadecanoate (n-C18:0)  (periplasm)
   Genes: tesA

215. Phospholipase A2 (phosphatidylethanolamine, n-C18:1) (periplasm)
   H2O + Phosphatidylethanolamine (dioctadec-11-enoyl, n-C18:1) -> 1-Acyl-sn-glycero-3-phosphoethanolamine (n-C18:1) + H+ + Octadecenoate (n-C18:1)  (periplasm)
   Genes: AL536_RS24470

216. Lysophospholipase L1 (2-acylglycerophosphoethanolamine, n-C18:1) (periplasm)
   1-Acyl-sn-glycero-3-phosphoethanolamine (n-C18:1) + H2O -> Sn-Glycero-3-phosphoethanolamine + H+ + Octadecenoate (n-C18:1)  (periplasm)
   Genes: tesA